Plant polysaccharide degradation in Escherichia coli 96 0427
Subsystem of AGORA2 Escherichia coli 96 0427, a genome-scale metabolic model of Escherichia coli 96 0427, version 2.01. It holds 6 reactions and 5 genes.

1. UDP-apiose:apigenin 7-O-beta-D-glucoside 2-O-beta-D-apiofuranosyltransferase (ABGAFT)
   Apigenin 7-O-beta-D-glucoside + UDP-apiose <-> Apigenin 7-O-[beta-D-apiosyl-(1->2)-beta-D-glucoside] + H+ + UDP  (cytosol)
   Genes: BB96_RS22145

2. ATP:L-arabinose 1-phosphotransferase (ARABPT)
   L-arabinose + ATP <-> ADP + beta-L-Arabinose 1-phosphate  (cytosol)
   Genes: WP_000144081.1 or BB96_RS02465

3. a-galactosidase (melibiose) (GALS3), EC 3.2.1.22
   H2O + Melibiose -> D-Galactose + D-glucose  (cytosol)
   Genes: BB96_RS01365

4. a-galactosidase (stachyose) (STYSGH), EC 3.2.1.22
   H2O + Stachyose <-> D-Galactose + Raffinose  (cytosol)
   Genes: BB96_RS01365

5. Raffinose galactohydrolase (RAFGH), EC 3.2.1.22
   H2O + Raffinose -> D-Galactose + Sucrose  (cytosol)
   Genes: BB96_RS01365

6. Vicianin hydrolase (VCNH)
   Benzaldehyde cyanohydrin + Vicianose <-> H2O + (R)-Vicianin  (cytosol)
   Genes: BB96_RS03495